AGORA2 Lactobacillus delbrueckii subsp bulgaricus ATCC 11842: Arginine and proline metabolism
Organism: Lactobacillus delbrueckii subsp bulgaricus ATCC 11842
5 reactions and 3 genes.
Reactions are grouped by the subsystem they have in other AGORA2 strains.

- 5-Deoxyadenosine + H2O -> 5-deoxyribose + Adenine in the cytoplasm. 5-deoxyadenosine nuclosidase, no gene assigned.
- S-Adenosyl-L-methionine + H+ <-> S-Adenosylmethioninamine + CO2 in the cytoplasm. Adenosylmethionine Decarboxylase (EC 4.1.1.50), no gene assigned. MetaNetX MNXR484.
- 2-Oxoglutarate + erythro-4-hydroxy-L-glutamate(1-) -> 4-hydroxy-2-oxoglutarate(2-) + L-glutamate in the cytoplasm. L-Erythro-4-Hydroxyglutamate:2-Oxoglutarate Aminotransferase (EC 2.6.1.1), encoded by 390333.10.peg.1579. MetaNetX MNXR33771.
- ATP + L-glutamate -> ADP + L-Glutamate 5-phosphate in the cytoplasm. glutamate 5-kinase (EC 2.7.2.11), encoded by 390333.7.770.peg. MetaNetX MNXR32778.
- 5-Methylthioadenosine + H2O -> 5-Methylthio-D-ribose + Adenine in the cytoplasm. methylthioadenosine nucleosidase (EC 3.2.2.16), encoded by 390333.10.peg.706 and 390333.10.peg.706. MetaNetX MNXR3638.